Flavonoid, isoflavonoid, and polyphenol metabolism in Enterococcus faecalis ERV68
Subsystem of AGORA2 Enterococcus faecalis ERV68, a genome-scale metabolic model of Enterococcus faecalis ERV68, version 2.01. It holds 18 reactions and 17 genes.

1. S-Adenosyl-L-methionine:zymosterol C-methyltransferase (AMZMT)
   S-Adenosyl-L-methionine + zymosterol <-> S-Adenosyl-L-homocysteine + Fecosterol + H+  (cytosol)
   Genes: HMPREF1338_RS10610 or WP_002357569.1

2. S-Adenosyl-L-methionine: Cycloartenol Methyltransferase (CARTNLMT)
   S-Adenosyl-L-methionine + Cycloartenol <-> 24-Methylenecycloartanol + S-Adenosyl-L-homocysteine + H+  (cytosol)
   Genes: HMPREF1338_RS10610 or WP_002357569.1

3. S-adenosyl-L-methionine:16-methoxy-2,3-dihydro-3-hydroxytabersonine N-methyltransferase (MDHHTMT)
   16-Methoxy-2,3-dihydro-3-hydroxytabersonine + S-Adenosyl-L-methionine <-> S-Adenosyl-L-homocysteine + Deacetoxyvindoline + H+  (cytosol)
   Genes: HMPREF1338_RS15780 or WP_002287874.1

4. S-Adenosyl-L-methionine:5,7,4-trihydroxyflavone 4-O-methyltransferase (SMTHFMT)
   S-Adenosyl-L-methionine + Apigenin <-> Acacetin + S-Adenosyl-L-homocysteine + H+  (cytosol)
   Genes: WP_002391607.1 or HMPREF1338_RS19365

5. Deoxylimonate A-ring-lactonohydrolase (DOLH)
   Deoxylimonate + H2O <-> Deoxylimononic acid D-ring-lactone + H+  (cytosol)
   Genes: HMPREF1338_RS18960

6. hydroxycinnamoyl-CoA:anthocyanidin 3,5-diglucoside 5-O-glucoside-6-O-hydroxycinnamoyltransferase (HCCOAHCLT)
   Caffeoyl-CoA + Pelargonidin 3,5-di-beta-D-glucoside <-> CoA + H+ + Pelargonidin 3-glucoside 5-caffeoylglucoside  (cytosol)
   Genes: HMPREF1338_RS18790

7. hydroxycinnamoyl-CoA:anthocyanidin 3,5-diglucoside 5-O-glucoside-6-O-hydroxycinnamoyltransferase (HCCOAHCMLT)
   Caffeoyl-CoA + Delphinidin 3,5-diglucoside <-> CoA + Delphinidin 3-glucoside 5-caffoyl-glucoside + H+  (cytosol)
   Genes: HMPREF1338_RS18790

8. hydroxycinnamoyl-CoA:anthocyanidin 3,5-diglucoside 5-O-glucoside-6-O-hydroxycinnamoyltransferase (HCCOAHCT)
   4-coumaroyl-CoA(4-) + Pelargonidin 3,5-di-beta-D-glucoside <-> Pelargonidin 3-O-beta-D-glucoside 5-O-(6-coumaroyl-beta-D-glucoside) + CoA  (cytosol)
   Genes: HMPREF1338_RS18790

9. hydroxycinnamoyl-CoA:anthocyanidin 3,5-diglucoside 5-O-glucoside-6-O-hydroxycinnamoyltransferase (HCLCOAHCT)
   4-coumaroyl-CoA(4-) + Delphinidin 3,5-diglucoside <-> Delphinidin 3-O-beta-D-glucoside 5-O-(6-coumaroyl-beta-D-glucoside) + CoA  (cytosol)
   Genes: HMPREF1338_RS18790

10. hydroxycinnamoyl-CoA:anthocyanidin 3,5-diglucoside 5-O-glucoside-6-O-hydroxycinnamoyltransferase (HCMLCOAHCLT)
   Caffeoyl-CoA + Cyanin <-> Cyanidin 3-glucoside 5-caffeoylglucoside + CoA + H+  (cytosol)
   Genes: HMPREF1338_RS18790

11. hydroxycinnamoyl-CoA:anthocyanidin 3,5-diglucoside 5-O-glucoside-6-O-hydroxycinnamoyltransferase (HCMLCOAHCT)
   4-coumaroyl-CoA(4-) + Cyanin <-> Cyanidin 3-O-beta-D-glucoside 5-O-(6-coumaroyl-beta-D-glucoside) + CoA  (cytosol)
   Genes: HMPREF1338_RS18790

12. (R)-mandelate:NAD+ 2-oxidoreductase (MNDLTOR)
   NAD+ + (R)-Mandelate <-> Benzoylformate + H+ + NADH  (cytosol)
   Genes: WP_002382160.1 or HMPREF1338_RS16315

13. (R)-(+)-Citronellal:NAD+ Oxidoreductase (RCTRNLOR)
   H2O + NAD+ + (R)-(+)-Citronellal <-> Citronellate + 2 H+ + NADH  (cytosol)
   Genes: WP_002382160.1 or HMPREF1338_RS16315

14. (S)-(-)-Citronellal:NAD+ Oxidoreductase (SCTRNLOR)
   H2O + NAD+ + (S)-3,7-Dimethyloct-6-enal <-> Citronellate + 2 H+ + NADH  (cytosol)
   Genes: WP_002382160.1 or HMPREF1338_RS16315

15. thiomorpholine-3-carboxylate:NADP+ 5,6-oxidoreductase (TMCOR)
   NADP+ + Thiomorpholine 3-carboxylate <-> 3,4-Dehydrothiomorpholine-3-carboxylate + H+ + NADPH  (cytosol)
   Genes: WP_002382195.1 or WP_002357432.1

16. thiomorpholine-3-carboxylate:NAD+ 5,6-oxidoreductase (TMRPNCOR)
   NAD+ + Thiomorpholine 3-carboxylate <-> 3,4-Dehydrothiomorpholine-3-carboxylate + H+ + NADH  (cytosol)
   Genes: WP_002382195.1 or WP_002357432.1

17. violaxanthin-neoxanthin isomerase (epoxide-opening) (VXNTHNNI)
   Violaxanthin <-> Neoxanthin  (cytosol)
   Genes: WP_002359138.1 or WP_002416027.1 or HMPREF1338_RS19325 or WP_002355185.1 or WP_002382749.1

18. violaxanthin-neoxanthin isomerase (epoxide-opening) (VXTHNNXI)
   9-cis-Neoxanthin <-> 9-cis-Violaxanthin  (cytosol)
   Genes: HMPREF1338_RS19325 or WP_002355185.1 or WP_002416027.1 or WP_002359138.1 or WP_002382749.1

Genes: HMPREF1338_RS10610, WP_002357569.1, HMPREF1338_RS18960, HMPREF1338_RS18790, HMPREF1338_RS15780, WP_002287874.1, WP_002382160.1, HMPREF1338_RS16315, WP_002391607.1, HMPREF1338_RS19365, WP_002382195.1, WP_002357432.1, WP_002359138.1, WP_002416027.1, HMPREF1338_RS19325, WP_002355185.1, WP_002382749.1